Phenylalanine metabolism in Yarrowia lipolytica
Subsystem of Genome-scale model of Yarrowia lipolytica W29 (yhong075-sketch/iyali26_gem), a genome-scale metabolic model of Yarrowia lipolytica. It holds 5 reactions and 10 genes.

1. 2-phenylacetamide amidohydrolase, EC 3.5.1.4
   H2O + 2 → ammonium + Phenylacetic_acid  (cytoplasm)
   Genes: YALI1_E41276g [YALI1E41276g] or YALI1_F21875g [YALI1F21875g]
   Rhea 64820, 64821; KEGG R02540; MetaNetX MNXR152978

2. Phenethylamine:oxygen oxidoreductase (deaminating), EC 1.4.3.-
   H2O + oxygen + Phenethylamine ⇌ ammonium + hydrogen peroxide + phenylacetaldehyde  (cytoplasm)
   Genes: YALI1_C25512g [YALI1C25512g] or YALI1_C31510g [YALI1C31510g]
   Rhea 25265, 25266; KEGG R02613; MetaNetX MNXR102461

3. Phenylacetaldehyde:NAD+ oxidoreductase, EC 1.2.1.19, 1.2.1.3, 1.2.1.5, 1.2.1.39
   H2O + NAD + phenylacetaldehyde → 2 H+_p+1 + NADH + Phenylacetic acid  (cytoplasm)
   Genes: YALI1_D10197g [YALI1D10197g] or YALI1_F06858g [YALI1F06858g]
   Rhea 21392, 21393; KEGG R02536; MetaNetX MNXR152946

4. phenylpyruvate decarboxylase, EC 4.1.1.43, 2.2.1.6
   H+_p+1 + keto-phenylpyruvate → CO2 + phenylacetaldehyde  (cytoplasm)
   Genes: YALI1_D12832g [YALI1D12832g] or YALI1_C00293g [YALI1C00293g] or YALI1_D08884g [YALI1D08884g]
   Rhea 14185, 14186; KEGG R01377; MetaNetX MNXR125761

5. NO NAME
   H+_p+1 + oxygen + NADH + Phenylacetic acid → H2O + NAD + 2-Hydroxyphenylacetate  (cytoplasm)
   Genes: YALI1_F05415g [YALI1F05415g]